Path2Models BMID000000141316: Isoquinoline alkaloid biosynthesis
Organism: Vibrio vulnificus (strain YJ016)
2 reactions and 6 genes.
The model assigns no subsystems; reactions are grouped by the KEGG pathway of their KEGG reaction, so a group may be only a fragment of its pathway. Arrows are two-way because the pipeline did not curate directions.

reaction | equation | compartment | EC | gene rule | PMID
MNXR32524_i: L-tyrosine:2-oxoglutarate aminotransferase | 2-oxoglutarate + L-tyrosine zwitterion <=> 3-(4-hydroxyphenyl)pyruvate + L-glutamate | intracellular | 2.6.1.1, 2.6.1.5, 2.6.1.57, 2.6.1.9 | VVA0892 or VV1352 or VV2096 or MetaCyc_GJ9W_1161_MONOMER or MetaCyc_GJ9W_4287_MONOMER or MetaCyc_GJ9W_2153_MONOMER | -
MNXR14134_i: L-Tyrosine:oxygen oxidoreductase (deaminating) | H(+) + H2O + dioxygen + L-tyrosine zwitterion <=> H(+) + NH4(+) + 3-(4-hydroxyphenyl)pyruvate + hydrogen peroxide | intracellular | 1.4.3.2 | VV1352 or VV2096 or VVA0892 | -